One subsystem of Lactobacillus rhamnosus strain R19-3 (Tjmoutinho/Lactobacillus), a genome-scale metabolic model of Lacticaseibacillus rhamnosus: 5 reactions and 6 genes.
The model file names no subsystems; reactions are grouped by the subsystem or pathway that their identifiers have in BiGG, VMH, KEGG or MetaCyc, so a group may be only a fragment of its pathway.

1. L-cysteinylglycine dipeptidase, EC 3.4.11.1, 3.4.11.2, 3.4.11.23
   H2O + Cys-Gly <=> Glycine + L-Cysteine  (cytosol)
   Genes: 47715_._137_._peg_._3110 or (47715_._137_._peg_._1775 or 47715_._137_._peg_._905)

2. L-Glutamate:L-cysteine gamma-ligase (ADP-forming), EC 6.3.2.2
   ATP + L-Glutamate + L-Cysteine => ADP + Phosphate + H+ + gamma-Glutamylcysteine  (cytosol)
   Genes: 47715_._137_._peg_._2111

3. glutathione gamma-glutamylaminopeptidase, EC 2.3.2.2, 3.4.19.13
   L-Glutamate + Cys-Gly => H2O + GSH  (cytosol)

4. Glutathione:hydrogen-peroxide oxidoreductase, EC 1.11.1.9
   H2O2 + 2 GSH => 2 H2O + Oxidized glutathione  (cytosol)
   Genes: 47715_._137_._peg_._395 or 47715_._137_._peg_._395

5. Thiosulfate:thiol sulfurtransferase, EC 2.8.1.3
   2 GSH + H2S2O3 <=> H+ + Sulfite + Oxidized glutathione + H2S  (cytosol)
   Genes: 47715_._137_._peg_._1623

Subsystem: Glutathione metabolism